One subsystem of 2702.97 (emmamglass/Gardnerella_Pangenome), a genome-scale metabolic model of Gardnerella vaginalis: 4 reactions and 1 gene.
The model file names no subsystems; reactions are grouped by the subsystem or pathway that their identifiers have in BiGG, VMH, KEGG or MetaCyc, so a group may be only a fragment of its pathway.
Gene identifiers with a prefix, such as lmoi:VV02_08280, appear to be sequence matches in KEGG and can belong to other species.

- (4S,7R)-4-Isopropenyl-7-methyl-2-oxo-oxepanone + H2O => (3S)-6-Hydroxy-3-isopropenyl-heptanoate + H+ in the cytosol. 4-isopropenyl-7-methyloxepan-2-one lactonohydrolase (EC 3.1.1.83), encoded by lmoi:VV02_08280.
- (3S,6S)-6-Isopropenyl-3-methyl-2-oxo-oxepanone => (5S)-6-Hydroxy-5-isopropenyl-2-methylhexanoate in the cytosol. Monoterpene Epsilon-Lactone Hydrolase (EC 3.1.1.83), encoded by lmoi:VV02_08280.
- (4R,7R)-4-Isopropenyl-7-methyl-2-oxo-oxepanone => (3R)-6-Hydroxy-3-isopropenyl-heptanoate in the cytosol. Monoterpene Epsilon-Lactone Hydrolase (EC 3.1.1.83), encoded by lmoi:VV02_08280.
- (3S,6R)-6-Isopropenyl-3-methyl-2-oxo-oxepanone => (5R)-6-Hydroxy-5-isopropenyl-2-methylhexanoate in the cytosol. Isopropenylmethyloxepan-2-One Lactonohydrolase (EC 3.1.1.83), encoded by lmoi:VV02_08280.

Subsystem: Limonene and pinene degradation